AGORA2 Escherichia coli KTE128: Pyrimidine catabolism
Organism: Escherichia coli KTE128
16 reactions and 19 genes.

1. ATP:2-deoxy-5-hydroxymethylcytidine-5-diphosphate phosphotransferase
   2-Deoxy-5-hydroxymethylcytidine-5-diphosphate + ATP <-> 2-Deoxy-5-hydroxymethylcytidine-5-triphosphate + ADP  (cytosol)
   Genes: WP_000963837.1

2. Cytosine Deaminase, EC 3.5.4.1
   cytosine + H2O + H+ -> Ammonium + uracil  (cytosol)
   Genes: WP_001309292.1 or WIQ_RS21320

3. Pyrimidine-Nucleoside Phosphorylase (Uracil), EC 2.4.2.2, 2.4.2.3
   phosphate + Uridine <-> alpha-D-Ribose 1-phosphate + uracil  (cytosol)
   Genes: WIQ_RS03745 or WP_000045180.1

4. dCTP aminohydrolase (dUMP-forming)
   dCTP + 2 H2O -> dUMP + Ammonium + Diphosphate  (cytosol)
   Genes: WIQ_RS12220 or WP_000553553.1

5. 5-Nucleotidase (dUMP), EC 3.1.3.5, 3.1.3.89
   dUMP + H2O -> Deoxyuridine + phosphate  (cytosol)
   Genes: (WIQ_RS03010 or WIQ_RS20645) or WIQ_RS09420

6. Dihydropyrimidinase (5, 6-Dihydrouracil), EC 3.5.2.2
   5,6-dihydrouracil + H2O -> N-carbamoyl-beta-alaninate + H+  (cytosol)
   Genes: WIQ_RS01975

7. Dihydropyrimidinase (Dihydrothymine), EC 3.5.2.2
   5,6-dihydrothymine + H2O -> 3-Ureidoisobutyrate + H+  (cytosol)
   Genes: WIQ_RS01975

8. DUTP Diphosphatase, EC 3.6.1.-, 3.6.1.23, 3.6.1.9
   dUTP + H2O -> dUMP + H+ + Diphosphate  (cytosol)
   Genes: (WP_000976070.1 or WIQ_RS04705) or (WP_001305111.1 or WP_001309379.1 or WIQ_RS07680)

9. 5-Methylcytosine aminohydrolase, EC 3.5.4.1
   5-Methylcytosine + H2O + H+ -> Ammonium + Thymine  (cytosol)
   Genes: WIQ_RS21320 or WP_001309292.1

10. Thymidine Phosphorylase, EC 2.4.2.2, 2.4.2.4
   phosphate + Thymidine <-> 2-Deoxy-D-ribose 1-phosphate + Thymine  (cytosol)
   Genes: WP_000477811.1 or WIQ_RS23525

11. 5-Nucleotidase (UMP), EC 3.1.3.5
   H2O + UMP -> phosphate + Uridine  (cytosol)
   Genes: WIQ_RS03010 or WIQ_RS20645

12. 5-Nucleotidase (dCMP), EC 3.1.3.5, 3.1.3.89
   dCMP + H2O -> Deoxycytidine + phosphate  (cytosol)
   Genes: WIQ_RS20645 or WIQ_RS03010

13. Deoxycytidine Deaminase, EC 3.5.4.5
   Deoxycytidine + H2O + H+ -> Deoxyuridine + Ammonium  (cytosol)
   Genes: (WP_000553553.1 or WIQ_RS12220) or WIQ_RS20395

14. 5-Nucleotidase (CMP), EC 3.1.3.5, 3.1.3.91
   CMP + H2O -> Cytidine + phosphate  (cytosol)
   Genes: WIQ_RS03010 or WIQ_RS20645

15. Cytidine Deaminase, EC 3.5.4.5
   Cytidine + H2O + H+ -> Ammonium + Uridine  (cytosol)
   Genes: (WP_000553553.1 or WIQ_RS12220) or WIQ_RS20395

16. 5-Nucleotidase (dTMP), EC 3.1.3.35, 3.1.3.5, 3.1.3.89
   dTMP + H2O -> phosphate + Thymidine  (cytosol)
   Genes: WIQ_RS03010 or WIQ_RS20645